MetaCyc:L-leucine biosynthesis in an organism or community that the file does not name
Subsystem of Model Exported from COBRA Toolbox (emilpaulitz/PCM), a genome-scale metabolic model of an organism or community that the file does not name. It holds 12 reactions and 8 genes.

reaction | equation | compartment | EC | gene rule | PMID
L-Leucine:2-oxoglutarate aminotransferase | alpha-Ketoglutarate, 2-Oxoglutarate + L-Leucine + 0.086095 prot_G00851 => Glutamate + 4-Methyl-2-oxopentanoate | chloroplast | 2.6.1.42 | ATCol_0_3G43990 | -
L-Leucine:2-oxoglutarate aminotransferase (reversible) | Glutamate + 4-Methyl-2-oxopentanoate + 0.148821 prot_G00851 => alpha-Ketoglutarate, 2-Oxoglutarate + L-Leucine | chloroplast | 2.6.1.42 | ATCol_0_3G43990 | -
acetyl-CoA:3-methyl-2-oxobutanoate C-acetyltransferase (thioester-hydrolysing, carboxymethyl-forming); | H2O, water + [FA0705] CoA 2:0 [Acetyl coenzyme A] + 3-Methyl-2-oxobutanoate + 0.0353488 prot_G00287 => H+, proton + alpha-Isopropylmalate + Coenzyme A | chloroplast | 2.3.3.13 | ATCol_0_1G26630 | -
2-Isopropylmalate hydro-lyase | 2 H+, proton + alpha-Isopropylmalate + 7.76034e-05 prot_G00546 + 0.000159758 prot_G01102 => H2O, water + 2-Isopropylmaleate | chloroplast | 4.2.1.33 | ATCol_0_2G47470 and ATCol_0_4G24800 | -
acetyl-CoA:3-methyl-2-oxobutanoate C-acetyltransferase (thioester-hydrolysing, carboxymethyl-forming); | H2O, water + [FA0705] CoA 2:0 [Acetyl coenzyme A] + 3-Methyl-2-oxobutanoate + 0.035016 prot_G00303 => H+, proton + alpha-Isopropylmalate + Coenzyme A | chloroplast | 2.3.3.13 | ATCol_0_1G64950 | -
3-Isopropylmalate hydro-lyase | 2 H+, proton + (2R,3S)-3-Isopropylmalate + 7.76034e-05 prot_G00546 + 0.000159758 prot_G01102 => H2O, water + 2-Isopropylmaleate | chloroplast | 4.2.1.33 | ATCol_0_2G47470 and ATCol_0_4G24800 | -
acetyl-CoA:3-methyl-2-oxobutanoate C-acetyltransferase (thioester-hydrolysing, carboxymethyl-forming); | H2O, water + [FA0705] CoA 2:0 [Acetyl coenzyme A] + 3-Methyl-2-oxobutanoate + 0.028379 prot_G01164 => H+, proton + alpha-Isopropylmalate + Coenzyme A | chloroplast | 2.3.3.13 | ATCol_0_5G29040 | -
(2R,3S)-3-isopropylmalate:NAD+ oxidoreductase | H+, proton + (2R,3S)-3-Isopropylmalate + Nicotinamide adenine dinucleotide + 1.49561 prot_G00283 => Nicotinamide adenine dinucleotide - reduced + (2S)-2-Isopropyl-3-oxosuccinate | chloroplast | 1.1.1.85 | ATCol_0_1G70960 | -
2-Oxo-4-methyl-3-carboxypentanoate decarboxylation | (2S)-2-Isopropyl-3-oxosuccinate + 1.49561 prot_G00283 => H+, proton + 4-Methyl-2-oxopentanoate + CO2, carbon dioxide | chloroplast | 1.1.1.85 | ATCol_0_1G70960 | -
acetyl-CoA:3-methyl-2-oxobutanoate C-acetyltransferase (thioester-hydrolysing, carboxymethyl-forming); | H2O, water + [FA0705] CoA 2:0 [Acetyl coenzyme A] + 3-Methyl-2-oxobutanoate + 0.0284765 prot_G01323 => H+, proton + alpha-Isopropylmalate + Coenzyme A | chloroplast | 2.3.3.13 | ATCol_0_5G29050 | -
2-Isopropylmalate hydro-lyase (reversible) | H2O, water + 2-Isopropylmaleate + 7.76034e-05 prot_G00546 + 0.000159758 prot_G01102 => 2 H+, proton + alpha-Isopropylmalate | chloroplast | 4.2.1.33 | ATCol_0_2G47470 and ATCol_0_4G24800 | -
3-Isopropylmalate hydro-lyase (reversible) | H2O, water + 2-Isopropylmaleate + 7.76034e-05 prot_G00546 + 0.000159758 prot_G01102 => 2 H+, proton + (2R,3S)-3-Isopropylmalate | chloroplast | 4.2.1.33 | ATCol_0_2G47470 and ATCol_0_4G24800 | -